One subsystem of Generated from BioCyc Pathway/Genome Database (bernardnguyen/RetSynth), a genome-scale metabolic model of an organism or community that the file does not name: 3 reactions and 2 genes.

1. chrysin 6-hydroxylase, EC 1.14.13.-
   chrysin + NADPH + oxygen + 2 H+ -> baicalein + NADP+ + H2O  (CCO-CYTOSOL)

2. UBGAT, EC 2.4.1.253
   UDP-alpha-D-glucuronate + baicalein -> H+ + UDP + baicalin  (CCO-CYTOSOL)
   Genes: G-12249

3. RXN-14238, EC 2.4.1.-
   baicalein + UDP-alpha-D-glucose -> baicalein 7-O-beta-D-glucoside + UDP + H+  (CCO-CYTOSOL)
   Genes: G-15551

Subsystem: baicalein metabolism